One subsystem of Robinsoniella_peoriensis_WT_SEED_model (LuisSoares/MMinte), a genome-scale metabolic model of Robinsoniella peoriensis: 39 reactions and 52 genes.
The model file names no subsystems; reactions are grouped by the subsystem or pathway that their identifiers have in BiGG, VMH, KEGG or MetaCyc, so a group may be only a fragment of its pathway.

reaction | equation | compartment | EC | gene rule | PMID
ATP:CMP phosphotransferase | ATP + CMP + H+ ⇌ ADP + CDP | cytosol_0 | 2.7.4.14, 2.7.4.25 | fig|180332.3.peg.5338 or fig|180332.3.peg.4904 or fig|180332.3.peg.4695 or fig|180332.3.peg.3500 | -
2'-Deoxycytidine diphosphate:oxidized-thioredoxin 2'-oxidoreductase | CDP + trdrd → H2O + dCDP + trdox | cytosol_0 | 1.17.4.1 | fig|180332.3.peg.6101 or fig|180332.3.peg.6102 | -
ATP dCMP phosphotransferase | ATP + H+ + dCMP ⇌ ADP + dCDP | cytosol_0 | 2.7.4.14, 2.7.4.25 | fig|180332.3.peg.5338 or fig|180332.3.peg.4904 or fig|180332.3.peg.4695 or fig|180332.3.peg.3500 | -
NADPH oxidized thioredoxin oxidoreductase | NADPH + H+ + trdox ⇌ NADP + trdrd | cytosol_0 | 1.6.4.5, 1.8.1.9 | fig|180332.3.peg.870 or fig|180332.3.peg.5768 | -
2 Deoxyuridine 5 triphosphate oxydized thioredoxin 2 oxidoreductase | CTP + trdrd → H2O + dCTP + trdox | cytosol_0 | 1.17.4.2 | fig|180332.3.peg.1320 or fig|180332.3.peg.4395 | -
dCTP aminohydrolase (dUMP-forming) | 2 H2O + dCTP ⇌ PPi + NH3 + H+ + dUMP | cytosol_0 | 3.5.4.30 | fig|180332.3.peg.5892 | -
ATP dUMP phosphotransferase | ATP + H+ + dUMP ⇌ ADP + dUDP | cytosol_0 | 2.7.4.4, 2.7.4.9 | fig|180332.3.peg.4681 or fig|180332.3.peg.3558 | -
5,10-Methylenetetrahydrofolate:dUMP C-methyltransferase | 5-10-Methylenetetrahydrofolate + dUMP → dTMP + Dihydrofolate | cytosol_0 | 2.1.1.45 | fig|180332.3.peg.2878 | -
ATP:dTMP phosphotransferase | H+ + dTMP + ATP → ADP + dTDP | cytosol_0 | 2.7.4.12, 2.7.4.13, 2.7.4.9 | unknown gene | -
2 Deoxyuridine 5 triphosphate oxydized thioredoxin 2 oxidoreductase | UTP + trdrd → H2O + dUTP + trdox | cytosol_0 | 1.17.4.2 | fig|180332.3.peg.1320 or fig|180332.3.peg.4395 | -
dUTP nucleotidohydrolase | H2O + dUTP → PPi + 2 H+ + dUMP | cytosol_0 | 3.6.1.19, 3.6.1.23 | (fig|180332.3.peg.3322 or fig|180332.3.peg.5859) or (fig|180332.3.peg.5426 or fig|180332.3.peg.710 or fig|180332.3.peg.3447) | -
2 Deoxyuridine 5 diphosphate oxidized thioredoxin 2 oxidoreductase | UDP + trdrd → H2O + dUDP + trdox | cytosol_0 | 1.17.4.1 | fig|180332.3.peg.6101 or fig|180332.3.peg.6102 | -
dCMP aminohydrolase | H2O + H+ + dCMP → NH3 + dUMP | cytosol_0 | 3.5.4.12 | fig|180332.3.peg.3962 | -
Orotidine 5 phosphate diphosphate phospho alpha D ribosyl transferase | PRPP + Orotate → PPi + H+ + Orotidylic acid | cytosol_0 | 2.4.2.10 | fig|180332.3.peg.575 or (fig|180332.3.peg.4009 or fig|180332.3.peg.389) | -
orotidine 5 phosphate carboxy lyase UMP forming | H+ + Orotidylic acid → CO2 + UMP | cytosol_0 | 4.1.1.23 | fig|180332.3.peg.578 | -
GTP:uridine 5'-phosphotransferase | GTP + Uridine ⇌ GDP + H+ + UMP | cytosol_0 | 2.7.1.48 | fig|180332.3.peg.3200 | -
ATP UMP phosphotransferase | ATP + H+ + UMP ⇌ ADP + UDP | cytosol_0 | 2.7.4.14, 2.7.4.22, 2.7.4.4 | fig|180332.3.peg.1173 or (fig|180332.3.peg.4681 or fig|180332.3.peg.3558) | -
ATP:uridine 5'-phosphotransferase | ATP + Uridine ⇌ ADP + H+ + UMP | cytosol_0 | 2.7.1.48 | fig|180332.3.peg.3200 | -
ITP:uridine 5'-phosphotransferase | ITP + Uridine ⇌ H+ + IDP + UMP | cytosol_0 | 2.7.1.48 | fig|180332.3.peg.3200 | -
ITP:cytidine 5'-phosphotransferase | ITP + Cytidine ⇌ CMP + H+ + IDP | cytosol_0 | 2.7.1.48 | fig|180332.3.peg.5338 or fig|180332.3.peg.4904 or fig|180332.3.peg.4695 or fig|180332.3.peg.3500 | -
(S)-Dihydroorotate amidohydrolase | H2O + S-Dihydroorotate ⇌ H+ + N-Carbamoyl-L-aspartate | cytosol_0 | 3.5.2.3 | fig|180332.3.peg.579 or fig|180332.3.peg.1191 | -
GTP:cytidine 5'-phosphotransferase | GTP + Cytidine ⇌ GDP + CMP + H+ | cytosol_0 | 2.7.1.-, 2.7.1.48 | fig|180332.3.peg.3200 | -
5,6-Dihydrouracil:NAD+ oxidoreductase | NAD + Hydrouracil ⇌ NADH + H+ + Uracil | cytosol_0 | 1.3.1.1 | fig|180332.3.peg.3158 | -
uracil hydro lyase adding D ribose 5 phosphatepseudouridine 5 phosphate forming | Uracil + ribose-5-phosphate → H2O + Pseudouridine 5'-phosphate | cytosol_0 | 3.2.-.-, 4.2.1.70 | ((fig|180332.3.peg.499 or fig|180332.3.peg.1287) and fig|180332.3.peg.3307) or unknown genes and fig|180332.3.peg.4549 and (fig|180332.3.peg.3499 or fig|180332.3.peg.3372) and unknown gene and fig|180332.3.peg.4545) | -
UMP diphosphate phospho alpha D ribosyltransferase | Uracil + PRPP → PPi + H+ + UMP | cytosol_0 | 2.4.2.9 | fig|180332.3.peg.3963 and unknown gene | -
Uridine phosphate alpha D ribosyltransferase | Phosphate + Uridine ⇌ Uracil + Ribose 1-phosphate | cytosol_0 | 2.4.2.2, 2.4.2.3 | fig|180332.3.peg.5226 or fig|180332.3.peg.5885 or fig|180332.3.peg.1631 | -
deoxyuridine:orthophosphate 2-deoxy-D-ribosyltransferase | Phosphate + Deoxyuridine ⇌ Uracil + deoxyribose-1-phosphate | cytosol_0 | 2.4.2.1, 2.4.2.23, 2.4.2.3 | fig|180332.3.peg.1531 | -
P1 P4 bis5 uridyl tetraphosphate uridylohydrolase | H2O + UppppU → UTP + H+ + UMP | cytosol_0 | 3.6.1.17 | fig|180332.3.peg.3990 | -
UTP L glutamine amido ligase ADP forming | H2O + ATP + L-Glutamine + UTP → ADP + Phosphate + L-Glutamate + CTP + 2 H+ | cytosol_0 | 6.3.4.2 | fig|180332.3.peg.658 or fig|180332.3.peg.3174 | -
UTP:ammonia ligase(ADP-forming) | ATP + NH3 + UTP ⇌ ADP + Phosphate + CTP + 2 H+ | cytosol_0 | 6.3.4.2 | fig|180332.3.peg.658 or fig|180332.3.peg.3174 | -
UTP:cytidine 5'-phosphotransferase | UTP + Cytidine ⇌ UDP + CMP + H+ | cytosol_0 | 2.7.1.48 | fig|180332.3.peg.3200 | -
hydrogen carbonate L glutamine amido ligase ADP forming carbamate phosphorylating | H2O + 2 ATP + L-Glutamine + H2CO3 → 2 ADP + Phosphate + L-Glutamate + 2 H+ + Carbamoylphosphate | cytosol_0 | 6.3.5.5 | fig|180332.3.peg.237 and (fig|180332.3.peg.236 or fig|180332.3.peg.1076) | -
Carbamoyl-phosphate:L-aspartate carbamoyltransferase | L-Aspartate + Carbamoylphosphate → Phosphate + H+ + N-Carbamoyl-L-aspartate | cytosol_0 | 2.1.3.2 | fig|180332.3.peg.3202 or fig|180332.3.peg.3201 | -
ATP:cytidine 5'-phosphotransferase | ATP + Cytidine ⇌ ADP + CMP + H+ | cytosol_0 | 2.7.1.-, 2.7.1.213, 2.7.1.48 | fig|180332.3.peg.3200 | -
Deoxycytidine aminohydrolase | H2O + H+ + Deoxycytidine → NH3 + Deoxyuridine | cytosol_0 | 3.5.4.14, 3.5.4.5 | fig|180332.3.peg.5892 or fig|180332.3.peg.4624 | -
5,6-Dihydrouracil amidohydrolase | H2O + Hydrouracil → H+ + 3-Ureidopropanoate | cytosol_0 | 3.5.2.2 | fig|180332.3.peg.533 or fig|180332.3.peg.2523 | -
Cytidine aminohydrolase | H2O + H+ + Cytidine → NH3 + Uridine | cytosol_0 | 3.5.4.5 | fig|180332.3.peg.5892 or fig|180332.3.peg.4624 | -
5,6-Dihydrothymine:NAD+ oxidoreductase | NAD + Dihydrothymine ⇌ NADH + H+ + Thymine | cytosol_0 | 1.3.1.1 | fig|180332.3.peg.3158 | -
5,6-Dihydrothymine amidohydrolase | H2O + Dihydrothymine → H+ + 3-Ureidoisobutyrate | cytosol_0 | 3.5.2.2 | fig|180332.3.peg.533 or fig|180332.3.peg.2523 | -

Genes: fig|180332.3.peg.5338, fig|180332.3.peg.4904, fig|180332.3.peg.4695, fig|180332.3.peg.3500, fig|180332.3.peg.1320, fig|180332.3.peg.4395, fig|180332.3.peg.578, fig|180332.3.peg.3962, fig|180332.3.peg.575, fig|180332.3.peg.4009, fig|180332.3.peg.389, fig|180332.3.peg.579, fig|180332.3.peg.1191, fig|180332.3.peg.3200, fig|180332.3.peg.3158, fig|180332.3.peg.499, fig|180332.3.peg.1287, fig|180332.3.peg.3307, fig|180332.3.peg.4549, fig|180332.3.peg.3499, fig|180332.3.peg.3372, fig|180332.3.peg.4545, fig|180332.3.peg.3963, fig|180332.3.peg.658, fig|180332.3.peg.3174, fig|180332.3.peg.3202, fig|180332.3.peg.3201, fig|180332.3.peg.3990, fig|180332.3.peg.237, fig|180332.3.peg.236, fig|180332.3.peg.1076, fig|180332.3.peg.5892, fig|180332.3.peg.5226, fig|180332.3.peg.5885, fig|180332.3.peg.1631, fig|180332.3.peg.4681, fig|180332.3.peg.3558, fig|180332.3.peg.4624, fig|180332.3.peg.533, fig|180332.3.peg.2523, fig|180332.3.peg.6101, fig|180332.3.peg.6102, fig|180332.3.peg.1173, fig|180332.3.peg.1531, fig|180332.3.peg.3322, fig|180332.3.peg.5859, fig|180332.3.peg.5426, fig|180332.3.peg.710, fig|180332.3.peg.3447, fig|180332.3.peg.870, fig|180332.3.peg.5768, fig|180332.3.peg.2878

Subsystem: Pyrimidine metabolism